AGORA2 Leclercia adecarboxylata KY2, a genome-scale metabolic model of Leclercia adecarboxylata KY2: subsystems with one or two reactions
Reactions are grouped by the subsystem they have in other AGORA2 strains.

Polycyclic aromatic hydrocarbon degradation
- 1-Hydroxy-2-naphthoate + 2 H+ + NADH + O2 → 1,2-Naphthalenediol + CO2 + H2O + NAD+ in the cytoplasm. Salicylate hydroxylase (EC 1.14.13.1), encoded by RP28_RS09060.
- H+ + NADH + O2 + Salicylic acid, o-Hydroxybenzoic acid → Catechol + CO2 + H2O + NAD+ in the cytoplasm. salicylate,NADH:oxygen oxidoreductase (1-hydroxylating, decarboxylating) (EC 1.14.13.1), encoded by RP28_RS09060.

Carbon fixation pathways in prokaryotes
- 3-hydroxypropanoyl-CoA(4-) ⇌ H2O + acryloyl-CoA(4-) in the cytoplasm. 3-Hydroxypropionyl-CoA hydro-lyase, encoded by RP28_RS13595 or RP28_RS14920.

Aminobenzoate degradation
- Benzamide + H2O → benzoate + Ammonium in the cytoplasm. Acylamide aminohydrolase (EC 3.5.1.4), encoded by RP28_RS19790 or RP28_RS15995.

Transport, extracellular
- Benzamide [extracellular] ⇌ Benzamide [periplasm]. Benzamide diffusion extracellular to periplasm, no gene assigned.

Biosynthesis of siderophore group nonribosomal peptides
- H2O + Isochorismate → 2,3-Dihydro-2,3-dihydroxybenzoate + Pyruvate in the cytoplasm. isochorismatase (EC 3.3.2.1), encoded by RP28_RS16165 or RP28_RS19480.
- 2,3-Dihydro-2,3-dihydroxybenzoate + NAD+ ⇌ 2,3-Dihydroxybenzoate + H+ + NADH in the cytoplasm. 2,3-dihydro-2,3-dihydroxybenzoate dehydrogenase (EC 1.3.1.28), encoded by RP28_RS16160.

Nucleotide sugar metabolism
- dTTP + D-Glucose 1-phosphate + H+ → dTDP-glucose(2-) + Diphosphate in the cytoplasm. Glucose-1-Phosphate Thymidylyltransferase (EC 2.7.7.24), encoded by RP28_RS11420 or RP28_RS09990.
- dTDP-glucose(2-) → dTDP-4-dehydro-6-deoxy-alpha-D-glucose(2-) + H2O in the cytoplasm. DTDPglucose 4, 6-Dehydratase (EC 4.2.1.46), encoded by RP28_RS10000 or RP28_RS11410 or RP28_RS09950.

tRNA Charging
- L-Glutamyl-tRNA(Glu) + H+ + NADPH → L-Glutamate 1-semialdehyde + NADP+ + tRNA (Glu) in the cytoplasm. glutamyl-tRNA reductase (EC 1.2.1.70), encoded by RP28_RS12475.
- ATP + L-glutamate + tRNA (Glu) → AMP + L-Glutamyl-tRNA(Glu) + Diphosphate in the cytoplasm. Glutamyl-tRNA synthetase (EC 6.1.1.17), encoded by RP28_RS22560.

Miscellaneous
- CO2 + H2O ⇌ H+ + Bicarbonate in the cytoplasm. Carboxylic Acid Dissociation (EC 4.2.1.1), encoded by RP28_RS04035 or RP28_RS10465.

Drug metabolism
- ATP [cytoplasm] + H2O [cytoplasm] + potassium [periplasm] → ADP [cytoplasm] + H+ [periplasm] + potassium [cytoplasm] + phosphate [cytoplasm]. H+/K+ Gastric/Non-Gastric P-ATPase And ABC ATPase, periplasmatic (EC 3.6.3.10, 3.6.3.12), no gene assigned.
- 2 H+ [periplasm] + NADH [cytoplasm] + NADP+ [cytoplasm] → 2 H+ [cytoplasm] + NAD+ [cytoplasm] + NADPH [cytoplasm]. NAD(P) transhydrogenase, periplasmatic (EC 1.6.1.1), no gene assigned.

Squalene and cholesterol synthesis
- Isopentenyl diphosphate ⇌ Dimethylallyl diphosphate in the cytoplasm. Isopentenyl-Diphosphate D-Isomerase (EC 5.3.3.2), encoded by RP28_RS07835 or RP28_RS06550.

Nitrogen metabolism
- NADH + 2 Nitric oxide + 2 O2 → H+ + NAD+ + 2 Nitrate in the cytoplasm. nitric oxide dioxygenase (EC 1.14.12.17), encoded by RP28_RS07330.
- NADPH + 2 Nitric oxide + 2 O2 → H+ + NADP+ + 2 Nitrate in the cytoplasm. nitric oxide dioxygenase (EC 1.14.12.17), encoded by RP28_RS07330.

Oxidative phosphorylation
- H2O + Diphosphate → H+ + 2 phosphate in the cytoplasm. Inorganic Diphosphatase (EC 3.6.1.1), encoded by RP28_RS11990 or RP28_RS02050.

Lipoate metabolism
- ATP + Lipoate ⇌ lipoyl-AMP(1-) + Diphosphate in the cytoplasm. RE1944 (EC 2.3.1.65), encoded by RP28_RS11130 or RP28_RS11125.

Selenoamino acid metabolism
- ATP + H2O + Selenide → AMP + phosphate + Selenophosphate in the cytoplasm. Selenophosphate Synthase (EC 2.7.9.3), encoded by RP28_RS03550.